Cysteine Metabolism in Kytococcus sedentarius DSM 20547
Subsystem of EMBL GEMs Kytococcus sedentarius DSM 20547, a genome-scale metabolic model of Kytococcus sedentarius DSM 20547. It holds 12 reactions and 14 genes.
The model file names no subsystems; reactions are grouped by the subsystem or pathway that their identifiers have in BiGG, VMH, KEGG or MetaCyc, so a group may be only a fragment of its pathway.

1. Alanyl aminopeptidase (cys-gly), EC 3.4.13.18
   Cys-Gly + H2O -> L-Cysteine + Glycine  (cytosol)
   Genes: WP_012802365.1 or WP_015779592.1

2. Cysteine synthase  Thiosulfate, EC 2.5.1.47, 2.5.1.49, 4.2.99.8
   O-Acetyl-L-serine + Reduced thioredoxin + Thiosulfate <-> Acetate + L-Cysteine + H+ + Sulfite + Oxidized thioredoxin  (cytosol)
   Genes: WP_015780491.1

3. Cysteine Desulfhydrase, EC 4.4.1.8
   L-Cysteine + H2O -> Hydrogen sulfide + Ammonium + Pyruvate  (cytosol)
   Genes: WP_015780385.1

4. Cysteine synthase, EC 2.5.1.65
   O-Acetyl-L-serine + Hydrogen sulfide -> Acetate + L-Cysteine + H+  (cytosol)
   Genes: WP_015780491.1

5. Cysteine synthase, EC 2.5.1.47, 2.5.1.65
   O-Acetyl-L-serine + Hydrogen sulfide -> Acetate + L-Cysteine  (cytosol)
   Genes: WP_015780491.1

6. Sulfite reductase  NADPH2, EC 1.8.1.2
   5 H+ + 3 Nicotinamide adenine dinucleotide phosphate - reduced + Sulfite -> 3 H2O + Hydrogen sulfide + 3 Nicotinamide adenine dinucleotide phosphate  (cytosol)

7. Sulfate adenyltransferase, EC 2.7.7.4
   ATP + GTP + H2O + Sulfate -> Adenosine 5'-phosphosulfate + GDP + Phosphate + Diphosphate  (cytosol)
   Genes: WP_015780021.1 or (WP_015779818.1 and WP_015779819.1)

8. Adenylyl-sulfate kinase, EC 2.7.1.25
   Adenosine 5'-phosphosulfate + ATP -> ADP + H+ + 3'-Phosphoadenylyl sulfate  (cytosol)
   Genes: WP_015779821.1 or WP_015780354.1 or (WP_015779818.1 and WP_015779819.1)

9. Phosphoadenylyl-sulfate reductase (thioredoxin), EC 1.8.4.8
   3'-Phosphoadenylyl sulfate + Reduced thioredoxin -> 2 H+ + Adenosine 3',5'-bisphosphate + Sulfite + Oxidized thioredoxin  (cytosol)
   Genes: WP_012801658.1 or trxA [WP_015780566_1]

10. 3',5'-bisphosphate nucleotidase, EC 3.1.3.7
   H2O + Adenosine 3',5'-bisphosphate -> AMP + Phosphate  (cytosol)
   Genes: WP_015779794.1

11. Serine O-acetyltransferase, EC 2.3.1.30
   Acetyl-CoA + L-Serine <-> O-Acetyl-L-serine + Coenzyme A  (cytosol)
   Genes: WP_015780490.1

12. O-acetyl-L-serine sulfhydrylase, EC 2.5.1.47
   O-Acetyl-L-serine + Thiosulfate -> Acetate + S-Sulfo-L-cysteine  (cytosol)
   Genes: WP_015779782.1 or WP_015780491.1